One subsystem of modelKMX_Humantransferin (edkerk/pcSecYeastSpecies), a genome-scale metabolic model of an organism or community that the file does not name: 21470 reactions and 269 genes (part 39 of 97).
The model file names no subsystems; reactions are grouped by the subsystem or pathway that their identifiers have in BiGG, VMH, KEGG or MetaCyc, so a group may be only a fragment of its pathway.

6406. r_1377_4_complex_formation
   KLMA_10102_folding [vacuolar membrane] -> r 1377 4 complex [cytoplasm]

6407. r_1377_5_complex_formation
   KLMA_70424_folding [vacuolar membrane] -> r 1377 5 complex [cytoplasm]

6408. r_1377_6_complex_formation
   KLMA_80233_folding [vacuolar membrane] -> r 1377 6 complex [cytoplasm]

6409. r_1378_3_complex_formation
   KLMA_20681_folding [vacuolar membrane] -> r 1378 3 complex [cytoplasm]

6410. r_1378_32_complex_formation
   KLMA_60557_folding [vacuolar membrane] -> r 1378 32 complex [cytoplasm]

6411. r_1378_4_complex_formation
   KLMA_10102_folding [vacuolar membrane] -> r 1378 4 complex [cytoplasm]

6412. r_1378_5_complex_formation
   KLMA_70424_folding [vacuolar membrane] -> r 1378 5 complex [cytoplasm]

6413. r_1378_6_complex_formation
   KLMA_80233_folding [vacuolar membrane] -> r 1378 6 complex [cytoplasm]

6414. r_1379_3_complex_formation
   KLMA_10102_folding [vacuolar membrane] -> r 1379 3 complex [cytoplasm]

6415. r_1379_31_complex_formation
   KLMA_60557_folding [vacuolar membrane] -> r 1379 31 complex [cytoplasm]

6416. r_1379_4_complex_formation
   KLMA_70424_folding [vacuolar membrane] -> r 1379 4 complex [cytoplasm]

6417. r_1379_5_complex_formation
   KLMA_80233_folding [vacuolar membrane] -> r 1379 5 complex [cytoplasm]

6418. r_1383_7_fwd_complex_formation
   KLMA 30672 folding [vacuole] -> r 1383 7 fwd complex [cytoplasm]

6419. r_1383_7_rvs_complex_formation
   KLMA 30672 folding [vacuole] -> r 1383 7 rvs complex [cytoplasm]

6420. r_1389_2_fwd_complex_formation
   KLMA 60073 folding [vacuole] -> r 1389 2 fwd complex [cytoplasm]

6421. r_1389_2_rvs_complex_formation
   KLMA 60073 folding [vacuole] -> r 1389 2 rvs complex [cytoplasm]

6422. r_1401_3_complex_formation
   KLMA_10102_folding [vacuolar membrane] -> r 1401 3 complex [cytoplasm]

6423. r_1401_4_complex_formation
   KLMA_70424_folding [vacuolar membrane] -> r 1401 4 complex [cytoplasm]

6424. r_1401_5_complex_formation
   KLMA_80233_folding [vacuolar membrane] -> r 1401 5 complex [cytoplasm]

6425. r_1402_3_complex_formation
   KLMA_10102_folding [vacuolar membrane] -> r 1402 3 complex [cytoplasm]

6426. r_1402_4_complex_formation
   KLMA_70424_folding [vacuolar membrane] -> r 1402 4 complex [cytoplasm]

6427. r_1402_5_complex_formation
   KLMA_80233_folding [vacuolar membrane] -> r 1402 5 complex [cytoplasm]

6428. r_1403_3_complex_formation
   KLMA_10102_folding [vacuolar membrane] -> r 1403 3 complex [cytoplasm]

6429. r_1403_4_complex_formation
   KLMA_70424_folding [vacuolar membrane] -> r 1403 4 complex [cytoplasm]

6430. r_1403_5_complex_formation
   KLMA_80233_folding [vacuolar membrane] -> r 1403 5 complex [cytoplasm]

6431. r_1478_13_fwd_complex_formation
   KLMA 30672 folding [vacuole] -> r 1478 13 fwd complex [cytoplasm]

6432. r_1478_13_rvs_complex_formation
   KLMA 30672 folding [vacuole] -> r 1478 13 rvs complex [cytoplasm]

6433. r_1510_1_fwd_complex_formation
   KLMA_20691_folding [endoplasmic reticulum] -> r 1510 1 fwd complex [cytoplasm]

6434. r_1510_1_rvs_complex_formation
   KLMA_20691_folding [endoplasmic reticulum] -> r 1510 1 rvs complex [cytoplasm]

6435. r_1510_6_fwd_complex_formation
   KLMA 10712 folding [mitochondrion] -> r 1510 6 fwd complex [cytoplasm]

6436. r_1510_6_rvs_complex_formation
   KLMA 10712 folding [mitochondrion] -> r 1510 6 rvs complex [cytoplasm]

6437. r_1510_7_fwd_complex_formation
   KLMA 50274 folding [mitochondrion] -> r 1510 7 fwd complex [cytoplasm]

6438. r_1510_7_rvs_complex_formation
   KLMA 50274 folding [mitochondrion] -> r 1510 7 rvs complex [cytoplasm]

6439. r_1511_1_fwd_complex_formation
   KLMA_20691_folding [endoplasmic reticulum] -> r 1511 1 fwd complex [cytoplasm]

6440. r_1511_1_rvs_complex_formation
   KLMA_20691_folding [endoplasmic reticulum] -> r 1511 1 rvs complex [cytoplasm]

6441. r_1511_7_fwd_complex_formation
   KLMA 10712 folding [mitochondrion] -> r 1511 7 fwd complex [cytoplasm]

6442. r_1511_7_rvs_complex_formation
   KLMA 10712 folding [mitochondrion] -> r 1511 7 rvs complex [cytoplasm]

6443. r_1511_8_fwd_complex_formation
   KLMA 50274 folding [mitochondrion] -> r 1511 8 fwd complex [cytoplasm]

6444. r_1511_8_rvs_complex_formation
   KLMA 50274 folding [mitochondrion] -> r 1511 8 rvs complex [cytoplasm]

6445. r_1512_1_fwd_complex_formation
   KLMA_20691_folding [endoplasmic reticulum] -> r 1512 1 fwd complex [cytoplasm]

6446. r_1512_1_rvs_complex_formation
   KLMA_20691_folding [endoplasmic reticulum] -> r 1512 1 rvs complex [cytoplasm]

6447. r_1512_7_fwd_complex_formation
   KLMA 10712 folding [mitochondrion] -> r 1512 7 fwd complex [cytoplasm]

6448. r_1512_7_rvs_complex_formation
   KLMA 10712 folding [mitochondrion] -> r 1512 7 rvs complex [cytoplasm]

6449. r_1512_8_fwd_complex_formation
   KLMA 50274 folding [mitochondrion] -> r 1512 8 fwd complex [cytoplasm]

6450. r_1512_8_rvs_complex_formation
   KLMA 50274 folding [mitochondrion] -> r 1512 8 rvs complex [cytoplasm]

6451. r_1517_1_fwd_complex_formation
   KLMA_20691_folding [endoplasmic reticulum] -> r 1517 1 fwd complex [cytoplasm]

6452. r_1517_1_rvs_complex_formation
   KLMA_20691_folding [endoplasmic reticulum] -> r 1517 1 rvs complex [cytoplasm]

6453. r_1517_7_fwd_complex_formation
   KLMA 10712 folding [mitochondrion] -> r 1517 7 fwd complex [cytoplasm]

6454. r_1517_7_rvs_complex_formation
   KLMA 10712 folding [mitochondrion] -> r 1517 7 rvs complex [cytoplasm]

6455. r_1517_8_fwd_complex_formation
   KLMA 50274 folding [mitochondrion] -> r 1517 8 fwd complex [cytoplasm]

6456. r_1517_8_rvs_complex_formation
   KLMA 50274 folding [mitochondrion] -> r 1517 8 rvs complex [cytoplasm]

6457. r_1518_1_fwd_complex_formation
   KLMA_20691_folding [endoplasmic reticulum] -> r 1518 1 fwd complex [cytoplasm]

6458. r_1518_1_rvs_complex_formation
   KLMA_20691_folding [endoplasmic reticulum] -> r 1518 1 rvs complex [cytoplasm]

6459. r_1518_7_fwd_complex_formation
   KLMA 10712 folding [mitochondrion] -> r 1518 7 fwd complex [cytoplasm]

6460. r_1518_7_rvs_complex_formation
   KLMA 10712 folding [mitochondrion] -> r 1518 7 rvs complex [cytoplasm]

6461. r_1518_8_fwd_complex_formation
   KLMA 50274 folding [mitochondrion] -> r 1518 8 fwd complex [cytoplasm]

6462. r_1518_8_rvs_complex_formation
   KLMA 50274 folding [mitochondrion] -> r 1518 8 rvs complex [cytoplasm]

6463. r_1519_1_fwd_complex_formation
   KLMA_20691_folding [endoplasmic reticulum] -> r 1519 1 fwd complex [cytoplasm]

6464. r_1519_1_rvs_complex_formation
   KLMA_20691_folding [endoplasmic reticulum] -> r 1519 1 rvs complex [cytoplasm]

6465. r_1519_6_fwd_complex_formation
   KLMA 10712 folding [mitochondrion] -> r 1519 6 fwd complex [cytoplasm]

6466. r_1519_6_rvs_complex_formation
   KLMA 10712 folding [mitochondrion] -> r 1519 6 rvs complex [cytoplasm]

6467. r_1519_7_fwd_complex_formation
   KLMA 50274 folding [mitochondrion] -> r 1519 7 fwd complex [cytoplasm]

6468. r_1519_7_rvs_complex_formation
   KLMA 50274 folding [mitochondrion] -> r 1519 7 rvs complex [cytoplasm]

6469. r_1528_1_fwd_complex_formation
   KLMA_20691_folding [endoplasmic reticulum] -> r 1528 1 fwd complex [cytoplasm]

6470. r_1528_1_rvs_complex_formation
   KLMA_20691_folding [endoplasmic reticulum] -> r 1528 1 rvs complex [cytoplasm]

6471. r_1528_6_fwd_complex_formation
   KLMA 10712 folding [mitochondrion] -> r 1528 6 fwd complex [cytoplasm]

6472. r_1528_6_rvs_complex_formation
   KLMA 10712 folding [mitochondrion] -> r 1528 6 rvs complex [cytoplasm]

6473. r_1528_7_fwd_complex_formation
   KLMA 50274 folding [mitochondrion] -> r 1528 7 fwd complex [cytoplasm]

6474. r_1528_7_rvs_complex_formation
   KLMA 50274 folding [mitochondrion] -> r 1528 7 rvs complex [cytoplasm]

6475. r_1544_1_fwd_complex_formation
   KLMA_20691_folding [endoplasmic reticulum] -> r 1544 1 fwd complex [cytoplasm]

6476. r_1544_1_rvs_complex_formation
   KLMA_20691_folding [endoplasmic reticulum] -> r 1544 1 rvs complex [cytoplasm]

6477. r_1544_6_fwd_complex_formation
   KLMA 10712 folding [mitochondrion] -> r 1544 6 fwd complex [cytoplasm]

6478. r_1544_6_rvs_complex_formation
   KLMA 10712 folding [mitochondrion] -> r 1544 6 rvs complex [cytoplasm]

6479. r_1544_7_fwd_complex_formation
   KLMA 50274 folding [mitochondrion] -> r 1544 7 fwd complex [cytoplasm]

6480. r_1544_7_rvs_complex_formation
   KLMA 50274 folding [mitochondrion] -> r 1544 7 rvs complex [cytoplasm]

6481. r_1554_12_fwd_complex_formation
   KLMA 10712 folding [mitochondrion] -> r 1554 12 fwd complex [cytoplasm]

6482. r_1554_12_rvs_complex_formation
   KLMA 10712 folding [mitochondrion] -> r 1554 12 rvs complex [cytoplasm]

6483. r_1554_13_fwd_complex_formation
   KLMA 50274 folding [mitochondrion] -> r 1554 13 fwd complex [cytoplasm]

6484. r_1554_13_rvs_complex_formation
   KLMA 50274 folding [mitochondrion] -> r 1554 13 rvs complex [cytoplasm]

6485. r_1554_6_fwd_complex_formation
   KLMA_20691_folding [endoplasmic reticulum] -> r 1554 6 fwd complex [cytoplasm]

6486. r_1554_6_rvs_complex_formation
   KLMA_20691_folding [endoplasmic reticulum] -> r 1554 6 rvs complex [cytoplasm]

6487. r_1559_3_complex_formation
   KLMA_10102_folding [vacuolar membrane] -> r 1559 3 complex [cytoplasm]

6488. r_1559_4_complex_formation
   KLMA_70424_folding [vacuolar membrane] -> r 1559 4 complex [cytoplasm]

6489. r_1559_5_complex_formation
   KLMA_80233_folding [vacuolar membrane] -> r 1559 5 complex [cytoplasm]

6490. r_1560_3_complex_formation
   KLMA_10102_folding [vacuolar membrane] -> r 1560 3 complex [cytoplasm]

6491. r_1560_4_complex_formation
   KLMA_70424_folding [vacuolar membrane] -> r 1560 4 complex [cytoplasm]

6492. r_1560_5_complex_formation
   KLMA_80233_folding [vacuolar membrane] -> r 1560 5 complex [cytoplasm]

6493. r_1565_1_fwd_complex_formation
   KLMA_20691_folding [endoplasmic reticulum] -> r 1565 1 fwd complex [cytoplasm]

6494. r_1565_1_rvs_complex_formation
   KLMA_20691_folding [endoplasmic reticulum] -> r 1565 1 rvs complex [cytoplasm]

6495. r_1565_6_fwd_complex_formation
   KLMA 10712 folding [mitochondrion] -> r 1565 6 fwd complex [cytoplasm]

6496. r_1565_6_rvs_complex_formation
   KLMA 10712 folding [mitochondrion] -> r 1565 6 rvs complex [cytoplasm]

6497. r_1565_7_fwd_complex_formation
   KLMA 50274 folding [mitochondrion] -> r 1565 7 fwd complex [cytoplasm]

6498. r_1565_7_rvs_complex_formation
   KLMA 50274 folding [mitochondrion] -> r 1565 7 rvs complex [cytoplasm]

6499. r_1566_2_fwd_complex_formation
   KLMA_20691_folding [endoplasmic reticulum] -> r 1566 2 fwd complex [cytoplasm]

6500. r_1566_2_rvs_complex_formation
   KLMA_20691_folding [endoplasmic reticulum] -> r 1566 2 rvs complex [cytoplasm]

6501. r_1566_7_fwd_complex_formation
   KLMA 10712 folding [mitochondrion] -> r 1566 7 fwd complex [cytoplasm]

6502. r_1566_7_rvs_complex_formation
   KLMA 10712 folding [mitochondrion] -> r 1566 7 rvs complex [cytoplasm]

6503. r_1566_8_fwd_complex_formation
   KLMA 50274 folding [mitochondrion] -> r 1566 8 fwd complex [cytoplasm]

6504. r_1566_8_rvs_complex_formation
   KLMA 50274 folding [mitochondrion] -> r 1566 8 rvs complex [cytoplasm]

6505. r_1570_1_fwd_complex_formation
   KLMA_20691_folding [endoplasmic reticulum] -> r 1570 1 fwd complex [cytoplasm]

6506. r_1570_1_rvs_complex_formation
   KLMA_20691_folding [endoplasmic reticulum] -> r 1570 1 rvs complex [cytoplasm]

6507. r_1570_6_fwd_complex_formation
   KLMA 10712 folding [mitochondrion] -> r 1570 6 fwd complex [cytoplasm]

6508. r_1570_6_rvs_complex_formation
   KLMA 10712 folding [mitochondrion] -> r 1570 6 rvs complex [cytoplasm]

6509. r_1570_7_fwd_complex_formation
   KLMA 50274 folding [mitochondrion] -> r 1570 7 fwd complex [cytoplasm]

6510. r_1570_7_rvs_complex_formation
   KLMA 50274 folding [mitochondrion] -> r 1570 7 rvs complex [cytoplasm]

6511. r_1571_1_fwd_complex_formation
   KLMA_20691_folding [endoplasmic reticulum] -> r 1571 1 fwd complex [cytoplasm]

6512. r_1571_1_rvs_complex_formation
   KLMA_20691_folding [endoplasmic reticulum] -> r 1571 1 rvs complex [cytoplasm]

6513. r_1571_6_fwd_complex_formation
   KLMA 10712 folding [mitochondrion] -> r 1571 6 fwd complex [cytoplasm]

6514. r_1571_6_rvs_complex_formation
   KLMA 10712 folding [mitochondrion] -> r 1571 6 rvs complex [cytoplasm]

6515. r_1571_7_fwd_complex_formation
   KLMA 50274 folding [mitochondrion] -> r 1571 7 fwd complex [cytoplasm]

6516. r_1571_7_rvs_complex_formation
   KLMA 50274 folding [mitochondrion] -> r 1571 7 rvs complex [cytoplasm]

6517. r_1573_1_fwd_complex_formation
   KLMA_20691_folding [endoplasmic reticulum] -> r 1573 1 fwd complex [cytoplasm]

6518. r_1573_1_rvs_complex_formation
   KLMA_20691_folding [endoplasmic reticulum] -> r 1573 1 rvs complex [cytoplasm]

6519. r_1573_5_fwd_complex_formation
   KLMA 10712 folding [mitochondrion] -> r 1573 5 fwd complex [cytoplasm]

6520. r_1573_5_rvs_complex_formation
   KLMA 10712 folding [mitochondrion] -> r 1573 5 rvs complex [cytoplasm]

6521. r_1573_6_fwd_complex_formation
   KLMA 50274 folding [mitochondrion] -> r 1573 6 fwd complex [cytoplasm]

6522. r_1573_6_rvs_complex_formation
   KLMA 50274 folding [mitochondrion] -> r 1573 6 rvs complex [cytoplasm]

6523. r_1580_1_fwd_complex_formation
   KLMA_20691_folding [endoplasmic reticulum] -> r 1580 1 fwd complex [cytoplasm]

6524. r_1580_1_rvs_complex_formation
   KLMA_20691_folding [endoplasmic reticulum] -> r 1580 1 rvs complex [cytoplasm]

6525. r_1580_6_fwd_complex_formation
   KLMA 10712 folding [mitochondrion] -> r 1580 6 fwd complex [cytoplasm]

6526. r_1580_6_rvs_complex_formation
   KLMA 10712 folding [mitochondrion] -> r 1580 6 rvs complex [cytoplasm]

6527. r_1580_7_fwd_complex_formation
   KLMA 50274 folding [mitochondrion] -> r 1580 7 fwd complex [cytoplasm]

6528. r_1580_7_rvs_complex_formation
   KLMA 50274 folding [mitochondrion] -> r 1580 7 rvs complex [cytoplasm]

6529. r_1591_3_fwd_complex_formation
   KLMA 30224 folding [nucleus] -> r 1591 3 fwd complex [cytoplasm]

6530. r_1591_3_rvs_complex_formation
   KLMA 30224 folding [nucleus] -> r 1591 3 rvs complex [cytoplasm]

6531. r_1591_4_fwd_complex_formation
   KLMA 50469 folding [mitochondrion] -> r 1591 4 fwd complex [cytoplasm]

6532. r_1591_4_rvs_complex_formation
   KLMA 50469 folding [mitochondrion] -> r 1591 4 rvs complex [cytoplasm]

6533. r_1608_1_fwd_complex_formation
   KLMA_20691_folding [endoplasmic reticulum] -> r 1608 1 fwd complex [cytoplasm]

6534. r_1608_1_rvs_complex_formation
   KLMA_20691_folding [endoplasmic reticulum] -> r 1608 1 rvs complex [cytoplasm]

6535. r_1608_8_fwd_complex_formation
   KLMA 10712 folding [mitochondrion] -> r 1608 8 fwd complex [cytoplasm]

6536. r_1608_8_rvs_complex_formation
   KLMA 10712 folding [mitochondrion] -> r 1608 8 rvs complex [cytoplasm]

6537. r_1608_9_fwd_complex_formation
   KLMA 50274 folding [mitochondrion] -> r 1608 9 fwd complex [cytoplasm]

6538. r_1608_9_rvs_complex_formation
   KLMA 50274 folding [mitochondrion] -> r 1608 9 rvs complex [cytoplasm]

6539. r_1610_1_fwd_complex_formation
   KLMA_20691_folding [endoplasmic reticulum] -> r 1610 1 fwd complex [cytoplasm]

6540. r_1610_1_rvs_complex_formation
   KLMA_20691_folding [endoplasmic reticulum] -> r 1610 1 rvs complex [cytoplasm]

6541. r_1610_6_fwd_complex_formation
   KLMA 10712 folding [mitochondrion] -> r 1610 6 fwd complex [cytoplasm]

6542. r_1610_6_rvs_complex_formation
   KLMA 10712 folding [mitochondrion] -> r 1610 6 rvs complex [cytoplasm]

6543. r_1610_7_fwd_complex_formation
   KLMA 50274 folding [mitochondrion] -> r 1610 7 fwd complex [cytoplasm]

6544. r_1610_7_rvs_complex_formation
   KLMA 50274 folding [mitochondrion] -> r 1610 7 rvs complex [cytoplasm]

6545. r_1624_1_fwd_complex_formation
   KLMA_20691_folding [endoplasmic reticulum] -> r 1624 1 fwd complex [cytoplasm]

6546. r_1624_1_rvs_complex_formation
   KLMA_20691_folding [endoplasmic reticulum] -> r 1624 1 rvs complex [cytoplasm]

6547. r_1624_5_fwd_complex_formation
   KLMA 10712 folding [mitochondrion] -> r 1624 5 fwd complex [cytoplasm]

6548. r_1624_5_rvs_complex_formation
   KLMA 10712 folding [mitochondrion] -> r 1624 5 rvs complex [cytoplasm]

6549. r_1624_6_fwd_complex_formation
   KLMA 50274 folding [mitochondrion] -> r 1624 6 fwd complex [cytoplasm]

6550. r_1624_6_rvs_complex_formation
   KLMA 50274 folding [mitochondrion] -> r 1624 6 rvs complex [cytoplasm]

6551. r_1631_11_fwd_complex_formation
   KLMA 10712 folding [mitochondrion] -> r 1631 11 fwd complex [cytoplasm]

6552. r_1631_11_rvs_complex_formation
   KLMA 10712 folding [mitochondrion] -> r 1631 11 rvs complex [cytoplasm]

6553. r_1631_12_fwd_complex_formation
   KLMA 50274 folding [mitochondrion] -> r 1631 12 fwd complex [cytoplasm]

6554. r_1631_12_rvs_complex_formation
   KLMA 50274 folding [mitochondrion] -> r 1631 12 rvs complex [cytoplasm]

6555. r_1631_4_fwd_complex_formation
   KLMA_70045_folding [endoplasmic reticulum] -> r 1631 4 fwd complex [cytoplasm]

6556. r_1631_4_rvs_complex_formation
   KLMA_70045_folding [endoplasmic reticulum] -> r 1631 4 rvs complex [cytoplasm]

6557. r_1631_7_fwd_complex_formation
   KLMA_20691_folding [endoplasmic reticulum] -> r 1631 7 fwd complex [cytoplasm]

6558. r_1631_7_rvs_complex_formation
   KLMA_20691_folding [endoplasmic reticulum] -> r 1631 7 rvs complex [cytoplasm]

6559. r_1639_1_fwd_complex_formation
   KLMA_20691_folding [endoplasmic reticulum] -> r 1639 1 fwd complex [cytoplasm]

6560. r_1639_1_rvs_complex_formation
   KLMA_20691_folding [endoplasmic reticulum] -> r 1639 1 rvs complex [cytoplasm]

6561. r_1639_6_fwd_complex_formation
   KLMA 10712 folding [mitochondrion] -> r 1639 6 fwd complex [cytoplasm]

6562. r_1639_6_rvs_complex_formation
   KLMA 10712 folding [mitochondrion] -> r 1639 6 rvs complex [cytoplasm]

6563. r_1639_7_fwd_complex_formation
   KLMA 50274 folding [mitochondrion] -> r 1639 7 fwd complex [cytoplasm]

6564. r_1639_7_rvs_complex_formation
   KLMA 50274 folding [mitochondrion] -> r 1639 7 rvs complex [cytoplasm]

6565. r_1646_1_fwd_complex_formation
   KLMA_20691_folding [endoplasmic reticulum] -> r 1646 1 fwd complex [cytoplasm]

6566. r_1646_1_rvs_complex_formation
   KLMA_20691_folding [endoplasmic reticulum] -> r 1646 1 rvs complex [cytoplasm]

6567. r_1646_6_fwd_complex_formation
   KLMA 10712 folding [mitochondrion] -> r 1646 6 fwd complex [cytoplasm]

6568. r_1646_6_rvs_complex_formation
   KLMA 10712 folding [mitochondrion] -> r 1646 6 rvs complex [cytoplasm]

6569. r_1646_7_fwd_complex_formation
   KLMA 50274 folding [mitochondrion] -> r 1646 7 fwd complex [cytoplasm]

6570. r_1646_7_rvs_complex_formation
   KLMA 50274 folding [mitochondrion] -> r 1646 7 rvs complex [cytoplasm]

6571. r_1653_1_fwd_complex_formation
   KLMA_20691_folding [endoplasmic reticulum] -> r 1653 1 fwd complex [cytoplasm]

6572. r_1653_1_rvs_complex_formation
   KLMA_20691_folding [endoplasmic reticulum] -> r 1653 1 rvs complex [cytoplasm]

6573. r_1653_6_fwd_complex_formation
   KLMA 10712 folding [mitochondrion] -> r 1653 6 fwd complex [cytoplasm]

6574. r_1653_6_rvs_complex_formation
   KLMA 10712 folding [mitochondrion] -> r 1653 6 rvs complex [cytoplasm]

6575. r_1653_7_fwd_complex_formation
   KLMA 50274 folding [mitochondrion] -> r 1653 7 fwd complex [cytoplasm]

6576. r_1653_7_rvs_complex_formation
   KLMA 50274 folding [mitochondrion] -> r 1653 7 rvs complex [cytoplasm]

6577. r_1668_1_fwd_complex_formation
   KLMA_20691_folding [endoplasmic reticulum] -> r 1668 1 fwd complex [cytoplasm]

6578. r_1668_1_rvs_complex_formation
   KLMA_20691_folding [endoplasmic reticulum] -> r 1668 1 rvs complex [cytoplasm]

6579. r_1668_7_fwd_complex_formation
   KLMA 10712 folding [mitochondrion] -> r 1668 7 fwd complex [cytoplasm]

6580. r_1668_7_rvs_complex_formation
   KLMA 10712 folding [mitochondrion] -> r 1668 7 rvs complex [cytoplasm]

6581. r_1668_8_fwd_complex_formation
   KLMA 50274 folding [mitochondrion] -> r 1668 8 fwd complex [cytoplasm]

6582. r_1668_8_rvs_complex_formation
   KLMA 50274 folding [mitochondrion] -> r 1668 8 rvs complex [cytoplasm]

6583. r_1673_1_fwd_complex_formation
   KLMA_20691_folding [endoplasmic reticulum] -> r 1673 1 fwd complex [cytoplasm]

6584. r_1673_1_rvs_complex_formation
   KLMA_20691_folding [endoplasmic reticulum] -> r 1673 1 rvs complex [cytoplasm]

6585. r_1673_5_fwd_complex_formation
   KLMA 10712 folding [mitochondrion] -> r 1673 5 fwd complex [cytoplasm]

6586. r_1673_5_rvs_complex_formation
   KLMA 10712 folding [mitochondrion] -> r 1673 5 rvs complex [cytoplasm]

6587. r_1673_6_fwd_complex_formation
   KLMA 50274 folding [mitochondrion] -> r 1673 6 fwd complex [cytoplasm]

6588. r_1673_6_rvs_complex_formation
   KLMA 50274 folding [mitochondrion] -> r 1673 6 rvs complex [cytoplasm]

6589. r_1678_1_fwd_complex_formation
   KLMA_20691_folding [endoplasmic reticulum] -> r 1678 1 fwd complex [cytoplasm]

6590. r_1678_1_rvs_complex_formation
   KLMA_20691_folding [endoplasmic reticulum] -> r 1678 1 rvs complex [cytoplasm]

6591. r_1678_6_fwd_complex_formation
   KLMA 10712 folding [mitochondrion] -> r 1678 6 fwd complex [cytoplasm]

6592. r_1678_6_rvs_complex_formation
   KLMA 10712 folding [mitochondrion] -> r 1678 6 rvs complex [cytoplasm]

6593. r_1678_7_fwd_complex_formation
   KLMA 50274 folding [mitochondrion] -> r 1678 7 fwd complex [cytoplasm]

6594. r_1678_7_rvs_complex_formation
   KLMA 50274 folding [mitochondrion] -> r 1678 7 rvs complex [cytoplasm]

6595. r_1687_1_fwd_complex_formation
   KLMA_20691_folding [endoplasmic reticulum] -> r 1687 1 fwd complex [cytoplasm]

6596. r_1687_1_rvs_complex_formation
   KLMA_20691_folding [endoplasmic reticulum] -> r 1687 1 rvs complex [cytoplasm]

6597. r_1687_6_fwd_complex_formation
   KLMA 10712 folding [mitochondrion] -> r 1687 6 fwd complex [cytoplasm]

6598. r_1687_6_rvs_complex_formation
   KLMA 10712 folding [mitochondrion] -> r 1687 6 rvs complex [cytoplasm]

6599. r_1687_7_fwd_complex_formation
   KLMA 50274 folding [mitochondrion] -> r 1687 7 fwd complex [cytoplasm]

6600. r_1687_7_rvs_complex_formation
   KLMA 50274 folding [mitochondrion] -> r 1687 7 rvs complex [cytoplasm]

6601. r_1695_1_fwd_complex_formation
   KLMA_20691_folding [endoplasmic reticulum] -> r 1695 1 fwd complex [cytoplasm]

6602. r_1695_1_rvs_complex_formation
   KLMA_20691_folding [endoplasmic reticulum] -> r 1695 1 rvs complex [cytoplasm]

6603. r_1695_5_fwd_complex_formation
   KLMA 10712 folding [mitochondrion] -> r 1695 5 fwd complex [cytoplasm]

6604. r_1695_5_rvs_complex_formation
   KLMA 10712 folding [mitochondrion] -> r 1695 5 rvs complex [cytoplasm]

6605. r_1695_6_fwd_complex_formation
   KLMA 50274 folding [mitochondrion] -> r 1695 6 fwd complex [cytoplasm]

6606. r_1695_6_rvs_complex_formation
   KLMA 50274 folding [mitochondrion] -> r 1695 6 rvs complex [cytoplasm]

6607. r_1700_1_fwd_complex_formation
   KLMA_20691_folding [endoplasmic reticulum] -> r 1700 1 fwd complex [cytoplasm]

6608. r_1700_1_rvs_complex_formation
   KLMA_20691_folding [endoplasmic reticulum] -> r 1700 1 rvs complex [cytoplasm]

6609. r_1700_7_fwd_complex_formation
   KLMA 10712 folding [mitochondrion] -> r 1700 7 fwd complex [cytoplasm]

6610. r_1700_7_rvs_complex_formation
   KLMA 10712 folding [mitochondrion] -> r 1700 7 rvs complex [cytoplasm]

6611. r_1700_8_fwd_complex_formation
   KLMA 50274 folding [mitochondrion] -> r 1700 8 fwd complex [cytoplasm]

6612. r_1700_8_rvs_complex_formation
   KLMA 50274 folding [mitochondrion] -> r 1700 8 rvs complex [cytoplasm]

6613. r_1702_1_fwd_complex_formation
   KLMA_20691_folding [endoplasmic reticulum] -> r 1702 1 fwd complex [cytoplasm]

6614. r_1702_1_rvs_complex_formation
   KLMA_20691_folding [endoplasmic reticulum] -> r 1702 1 rvs complex [cytoplasm]

6615. r_1702_6_fwd_complex_formation
   KLMA 10712 folding [mitochondrion] -> r 1702 6 fwd complex [cytoplasm]

6616. r_1702_6_rvs_complex_formation
   KLMA 10712 folding [mitochondrion] -> r 1702 6 rvs complex [cytoplasm]

6617. r_1702_7_fwd_complex_formation
   KLMA 50274 folding [mitochondrion] -> r 1702 7 fwd complex [cytoplasm]

6618. r_1702_7_rvs_complex_formation
   KLMA 50274 folding [mitochondrion] -> r 1702 7 rvs complex [cytoplasm]

6619. r_1705_2_fwd_complex_formation
   KLMA 30672 folding [vacuole] -> r 1705 2 fwd complex [cytoplasm]

6620. r_1705_2_rvs_complex_formation
   KLMA 30672 folding [vacuole] -> r 1705 2 rvs complex [cytoplasm]

6621. r_1706_1_fwd_complex_formation
   KLMA_20691_folding [endoplasmic reticulum] -> r 1706 1 fwd complex [cytoplasm]

6622. r_1706_1_rvs_complex_formation
   KLMA_20691_folding [endoplasmic reticulum] -> r 1706 1 rvs complex [cytoplasm]

6623. r_1706_5_fwd_complex_formation
   KLMA 10712 folding [mitochondrion] -> r 1706 5 fwd complex [cytoplasm]

6624. r_1706_5_rvs_complex_formation
   KLMA 10712 folding [mitochondrion] -> r 1706 5 rvs complex [cytoplasm]

6625. r_1706_6_fwd_complex_formation
   KLMA 50274 folding [mitochondrion] -> r 1706 6 fwd complex [cytoplasm]

6626. r_1706_6_rvs_complex_formation
   KLMA 50274 folding [mitochondrion] -> r 1706 6 rvs complex [cytoplasm]

6627. r_1708_1_fwd_complex_formation
   KLMA_20691_folding [endoplasmic reticulum] -> r 1708 1 fwd complex [cytoplasm]

6628. r_1708_1_rvs_complex_formation
   KLMA_20691_folding [endoplasmic reticulum] -> r 1708 1 rvs complex [cytoplasm]

6629. r_1708_2_fwd_complex_formation
   KLMA_20368_folding [endoplasmic reticulum] -> r 1708 2 fwd complex [cytoplasm]

6630. r_1708_2_rvs_complex_formation
   KLMA_20368_folding [endoplasmic reticulum] -> r 1708 2 rvs complex [cytoplasm]

6631. r_1708_4_fwd_complex_formation
   KLMA_10598_folding [endoplasmic reticulum] -> r 1708 4 fwd complex [cytoplasm]

6632. r_1708_4_rvs_complex_formation
   KLMA_10598_folding [endoplasmic reticulum] -> r 1708 4 rvs complex [cytoplasm]

6633. r_1708_8_fwd_complex_formation
   KLMA 10712 folding [mitochondrion] -> r 1708 8 fwd complex [cytoplasm]

6634. r_1708_8_rvs_complex_formation
   KLMA 10712 folding [mitochondrion] -> r 1708 8 rvs complex [cytoplasm]

6635. r_1708_9_fwd_complex_formation
   KLMA 50274 folding [mitochondrion] -> r 1708 9 fwd complex [cytoplasm]

6636. r_1708_9_rvs_complex_formation
   KLMA 50274 folding [mitochondrion] -> r 1708 9 rvs complex [cytoplasm]

6637. r_1719_1_fwd_complex_formation
   KLMA_20691_folding [endoplasmic reticulum] -> r 1719 1 fwd complex [cytoplasm]

6638. r_1719_1_rvs_complex_formation
   KLMA_20691_folding [endoplasmic reticulum] -> r 1719 1 rvs complex [cytoplasm]

6639. r_1719_6_fwd_complex_formation
   KLMA 10712 folding [mitochondrion] -> r 1719 6 fwd complex [cytoplasm]

6640. r_1719_6_rvs_complex_formation
   KLMA 10712 folding [mitochondrion] -> r 1719 6 rvs complex [cytoplasm]

6641. r_1719_7_fwd_complex_formation
   KLMA 50274 folding [mitochondrion] -> r 1719 7 fwd complex [cytoplasm]

6642. r_1719_7_rvs_complex_formation
   KLMA 50274 folding [mitochondrion] -> r 1719 7 rvs complex [cytoplasm]

6643. KLMA_10005 Signal peptidase
   H2O [cytoplasm] + KLMA 10005 translocate 3 [cytoplasm] -> KLMA_10005 [endoplasmic reticulum] + KLMA_10005_sp [endoplasmic reticulum]

6644. KLMA_10005_export sp to cytosol
   KLMA_10005_sp [endoplasmic reticulum] -> KLMA 10005 sp [cytoplasm]

6645. KLMA_10005_GPI_G6_M9_Survaliancecplx formation of misfoled protein_Yos9p_Hrd1p_Hrd3p
   8 Ubiquitin for Transfer [cytoplasm] + KLMA_10005_GPI_G6_M9_misf_G5 [endoplasmic reticulum] -> 8 Ubiquitin [cytoplasm] + KLMA 10005 GPI G6 M9 misf G6 [cytoplasm]

6646. KLMA 10005 GPI G6 M9 ERAD sec Dsk2p Rad23p Png1p Uba1p complex
   KLMA 10005 GPI G6 M9 misf G6 [cytoplasm] -> 4 N-acetyl-alpha-D-glucosamine 1-phosphate [cytoplasm] + 14 D-mannose [endoplasmic reticulum] + KLMA 10005 misfolding [cytoplasm]

6647. KLMA 10005 GPI G6 M8 GNG G4 mature LDSV Arf1p Sec3p Sec5p Sec6p Sec8p Sec10p Sec15p Exo70p Exo84p Sec4p Chc1p Clc1p
   H2O [cytoplasm] + GTP [cytoplasm] + KLMA 10005 GPI G6 M8 GNG G4 mature[Golgi] [Golgi] -> H+ [cytoplasm] + phosphate [cytoplasm] + GDP [cytoplasm] + KLMA_10005_folding [cell envelope]

6648. r_1318_9_complex_formation
   KLMA_10005_folding [cell envelope] -> r 1318 9 complex [cytoplasm]

6649. r_1319_9_fwd_complex_formation
   KLMA_10005_folding [cell envelope] -> r 1319 9 fwd complex [cytoplasm]

6650. r_1319_9_rvs_complex_formation
   KLMA_10005_folding [cell envelope] -> r 1319 9 rvs complex [cytoplasm]

6651. r_1327_9_complex_formation
   KLMA_10005_folding [cell envelope] -> r 1327 9 complex [cytoplasm]

6652. r_1330_9_complex_formation
   KLMA_10005_folding [cell envelope] -> r 1330 9 complex [cytoplasm]

6653. r_1332_4_complex_formation
   KLMA_10005_folding [cell envelope] -> r 1332 4 complex [cytoplasm]

6654. r_1342_9_complex_formation
   KLMA_10005_folding [cell envelope] -> r 1342 9 complex [cytoplasm]

6655. r_1345_4_complex_formation
   KLMA_10005_folding [cell envelope] -> r 1345 4 complex [cytoplasm]

6656. r_1354_9_complex_formation
   KLMA_10005_folding [cell envelope] -> r 1354 9 complex [cytoplasm]

6657. r_1356_7_complex_formation
   KLMA_10005_folding [cell envelope] -> r 1356 7 complex [cytoplasm]

6658. r_1357_10_complex_formation
   KLMA_10005_folding [cell envelope] -> r 1357 10 complex [cytoplasm]

6659. r_1361_9_complex_formation
   KLMA_10005_folding [cell envelope] -> r 1361 9 complex [cytoplasm]

6660. r_1363_10_complex_formation
   KLMA_10005_folding [cell envelope] -> r 1363 10 complex [cytoplasm]

6661. r_1364_9_complex_formation
   KLMA_10005_folding [cell envelope] -> r 1364 9 complex [cytoplasm]

6662. r_1365_9_complex_formation
   KLMA_10005_folding [cell envelope] -> r 1365 9 complex [cytoplasm]

6663. r_1367_10_complex_formation
   KLMA_10005_folding [cell envelope] -> r 1367 10 complex [cytoplasm]

6664. r_1368_7_complex_formation
   KLMA_10005_folding [cell envelope] -> r 1368 7 complex [cytoplasm]

6665. r_1369_9_complex_formation
   KLMA_10005_folding [cell envelope] -> r 1369 9 complex [cytoplasm]

6666. r_1371_9_complex_formation
   KLMA_10005_folding [cell envelope] -> r 1371 9 complex [cytoplasm]

6667. r_1373_9_complex_formation
   KLMA_10005_folding [cell envelope] -> r 1373 9 complex [cytoplasm]

6668. r_1374_9_complex_formation
   KLMA_10005_folding [cell envelope] -> r 1374 9 complex [cytoplasm]

6669. r_1375_9_complex_formation
   KLMA_10005_folding [cell envelope] -> r 1375 9 complex [cytoplasm]

6670. r_1376_9_complex_formation
   KLMA_10005_folding [cell envelope] -> r 1376 9 complex [cytoplasm]

6671. r_1377_10_complex_formation
   KLMA_10005_folding [cell envelope] -> r 1377 10 complex [cytoplasm]

6672. r_1378_10_complex_formation
   KLMA_10005_folding [cell envelope] -> r 1378 10 complex [cytoplasm]

6673. r_1379_9_complex_formation
   KLMA_10005_folding [cell envelope] -> r 1379 9 complex [cytoplasm]

6674. r_1394_1_fwd_complex_formation
   KLMA_10005_folding [cell envelope] -> r 1394 1 fwd complex [cytoplasm]

6675. r_1394_1_rvs_complex_formation
   KLMA_10005_folding [cell envelope] -> r 1394 1 rvs complex [cytoplasm]

6676. r_1401_9_complex_formation
   KLMA_10005_folding [cell envelope] -> r 1401 9 complex [cytoplasm]

6677. r_1402_9_complex_formation
   KLMA_10005_folding [cell envelope] -> r 1402 9 complex [cytoplasm]

6678. r_1403_9_complex_formation
   KLMA_10005_folding [cell envelope] -> r 1403 9 complex [cytoplasm]

6679. r_1559_9_complex_formation
   KLMA_10005_folding [cell envelope] -> r 1559 9 complex [cytoplasm]

6680. r_1560_9_complex_formation
   KLMA_10005_folding [cell envelope] -> r 1560 9 complex [cytoplasm]

6681. KLMA_10008_Post_translation_PSTA_sec_BIP_NEFS_complex
   15 ATP [cytoplasm] + 15 H2O [cytoplasm] + KLMA 10008 translocate 3 [cytoplasm] -> 15 H+ [cytoplasm] + 15 ADP [cytoplasm] + 15 phosphate [cytoplasm] + KLMA_10008 [endoplasmic reticulum]

6682. KLMA_10008_Survaliancecplx formation of misfoled protein_Yos9p_Hrd1p_Hrd3p
   8 Ubiquitin for Transfer [cytoplasm] + KLMA_10008_misf_G5 [endoplasmic reticulum] -> 8 Ubiquitin [cytoplasm] + KLMA 10008 misf G6 [cytoplasm]

6683. KLMA 10008 mature LDSV Arf1p Sec3p Sec5p Sec6p Sec8p Sec10p Sec15p Exo70p Exo84p Sec4p Chc1p Clc1p
   H2O [cytoplasm] + GTP [cytoplasm] + KLMA 10008 mature[Golgi] [Golgi] -> H+ [cytoplasm] + phosphate [cytoplasm] + GDP [cytoplasm] + KLMA_10008_folding [cell envelope]

6684. r_1414_2_fwd_complex_formation
   KLMA_10008_folding [cell envelope] -> r 1414 2 fwd complex [cytoplasm]

6685. r_1414_2_rvs_complex_formation
   KLMA_10008_folding [cell envelope] -> r 1414 2 rvs complex [cytoplasm]

6686. r_1415_3_fwd_complex_formation
   KLMA_10008_folding [cell envelope] -> r 1415 3 fwd complex [cytoplasm]

6687. r_1415_3_rvs_complex_formation
   KLMA_10008_folding [cell envelope] -> r 1415 3 rvs complex [cytoplasm]

6688. r_1435_3_fwd_complex_formation
   KLMA_10008_folding [cell envelope] -> r 1435 3 fwd complex [cytoplasm]

6689. r_1435_3_rvs_complex_formation
   KLMA_10008_folding [cell envelope] -> r 1435 3 rvs complex [cytoplasm]

6690. r_1436_3_fwd_complex_formation
   KLMA_10008_folding [cell envelope] -> r 1436 3 fwd complex [cytoplasm]

6691. r_1436_3_rvs_complex_formation
   KLMA_10008_folding [cell envelope] -> r 1436 3 rvs complex [cytoplasm]

6692. r_1441_3_fwd_complex_formation
   KLMA_10008_folding [cell envelope] -> r 1441 3 fwd complex [cytoplasm]

6693. r_1441_3_rvs_complex_formation
   KLMA_10008_folding [cell envelope] -> r 1441 3 rvs complex [cytoplasm]

6694. r_1447_2_fwd_complex_formation
   KLMA_10008_folding [cell envelope] -> r 1447 2 fwd complex [cytoplasm]

6695. r_1447_2_rvs_complex_formation
   KLMA_10008_folding [cell envelope] -> r 1447 2 rvs complex [cytoplasm]

6696. r_1459_3_fwd_complex_formation
   KLMA_10008_folding [cell envelope] -> r 1459 3 fwd complex [cytoplasm]

6697. r_1459_3_rvs_complex_formation
   KLMA_10008_folding [cell envelope] -> r 1459 3 rvs complex [cytoplasm]

6698. r_1460_4_fwd_complex_formation
   KLMA_10008_folding [cell envelope] -> r 1460 4 fwd complex [cytoplasm]

6699. r_1460_4_rvs_complex_formation
   KLMA_10008_folding [cell envelope] -> r 1460 4 rvs complex [cytoplasm]

6700. r_1471_3_fwd_complex_formation
   KLMA_10008_folding [cell envelope] -> r 1471 3 fwd complex [cytoplasm]

6701. r_1471_3_rvs_complex_formation
   KLMA_10008_folding [cell envelope] -> r 1471 3 rvs complex [cytoplasm]

6702. r_1472_3_fwd_complex_formation
   KLMA_10008_folding [cell envelope] -> r 1472 3 fwd complex [cytoplasm]

6703. r_1472_3_rvs_complex_formation
   KLMA_10008_folding [cell envelope] -> r 1472 3 rvs complex [cytoplasm]

6704. r_1479_3_fwd_complex_formation
   KLMA_10008_folding [cell envelope] -> r 1479 3 fwd complex [cytoplasm]

6705. r_1479_3_rvs_complex_formation
   KLMA_10008_folding [cell envelope] -> r 1479 3 rvs complex [cytoplasm]

6706. r_1489_3_complex_formation
   KLMA_10008_folding [cell envelope] -> r 1489 3 complex [cytoplasm]

6707. r_1490_4_fwd_complex_formation
   KLMA_10008_folding [cell envelope] -> r 1490 4 fwd complex [cytoplasm]

6708. r_1490_4_rvs_complex_formation
   KLMA_10008_folding [cell envelope] -> r 1490 4 rvs complex [cytoplasm]

6709. r_1492_2_fwd_complex_formation
   KLMA_10008_folding [cell envelope] -> r 1492 2 fwd complex [cytoplasm]

6710. r_1492_2_rvs_complex_formation
   KLMA_10008_folding [cell envelope] -> r 1492 2 rvs complex [cytoplasm]

6711. r_1493_3_fwd_complex_formation
   KLMA_10008_folding [cell envelope] -> r 1493 3 fwd complex [cytoplasm]

6712. r_1493_3_rvs_complex_formation
   KLMA_10008_folding [cell envelope] -> r 1493 3 rvs complex [cytoplasm]

6713. r_1494_3_fwd_complex_formation
   KLMA_10008_folding [cell envelope] -> r 1494 3 fwd complex [cytoplasm]

6714. r_1494_3_rvs_complex_formation
   KLMA_10008_folding [cell envelope] -> r 1494 3 rvs complex [cytoplasm]

6715. r_1584_2_fwd_complex_formation
   KLMA_10008_folding [cell envelope] -> r 1584 2 fwd complex [cytoplasm]

6716. r_1584_2_rvs_complex_formation
   KLMA_10008_folding [cell envelope] -> r 1584 2 rvs complex [cytoplasm]

6717. r_1643_2_fwd_complex_formation
   KLMA_10008_folding [cell envelope] -> r 1643 2 fwd complex [cytoplasm]

6718. r_1643_2_rvs_complex_formation
   KLMA_10008_folding [cell envelope] -> r 1643 2 rvs complex [cytoplasm]

6719. r_1644_2_fwd_complex_formation
   KLMA_10008_folding [cell envelope] -> r 1644 2 fwd complex [cytoplasm]

6720. r_1644_2_rvs_complex_formation
   KLMA_10008_folding [cell envelope] -> r 1644 2 rvs complex [cytoplasm]

6721. r_1658_2_fwd_complex_formation
   KLMA_10008_folding [cell envelope] -> r 1658 2 fwd complex [cytoplasm]

6722. r_1658_2_rvs_complex_formation
   KLMA_10008_folding [cell envelope] -> r 1658 2 rvs complex [cytoplasm]

6723. r_1661_2_fwd_complex_formation
   KLMA_10008_folding [cell envelope] -> r 1661 2 fwd complex [cytoplasm]

6724. r_1661_2_rvs_complex_formation
   KLMA_10008_folding [cell envelope] -> r 1661 2 rvs complex [cytoplasm]

6725. r_1666_2_fwd_complex_formation
   KLMA_10008_folding [cell envelope] -> r 1666 2 fwd complex [cytoplasm]

6726. r_1666_2_rvs_complex_formation
   KLMA_10008_folding [cell envelope] -> r 1666 2 rvs complex [cytoplasm]

6727. KLMA_10009 Signal peptidase
   H2O [cytoplasm] + KLMA 10009 translocate 3 [cytoplasm] -> KLMA_10009 [endoplasmic reticulum] + KLMA_10009_sp [endoplasmic reticulum]

6728. KLMA_10009_export sp to cytosol
   KLMA_10009_sp [endoplasmic reticulum] -> KLMA 10009 sp [cytoplasm]

6729. KLMA_10009_M9_Survaliancecplx formation of misfoled protein_Yos9p_Hrd1p_Hrd3p
   8 Ubiquitin for Transfer [cytoplasm] + KLMA_10009_M9_misf_G5 [endoplasmic reticulum] -> 8 Ubiquitin [cytoplasm] + KLMA 10009 M9 misf G6 [cytoplasm]

6730. KLMA 10009 M9 ERAD sec Dsk2p Rad23p Png1p Uba1p complex
   KLMA 10009 M9 misf G6 [cytoplasm] -> 2 N-acetyl-alpha-D-glucosamine 1-phosphate [cytoplasm] + 7 D-mannose [endoplasmic reticulum] + KLMA 10009 misfolding [cytoplasm]

6731. KLMA 10009 M8 GNG G4 mature LDSV Arf1p Sec3p Sec5p Sec6p Sec8p Sec10p Sec15p Exo70p Exo84p Sec4p Chc1p Clc1p
   H2O [cytoplasm] + GTP [cytoplasm] + KLMA 10009 M8 GNG G4 mature[Golgi] [Golgi] -> H+ [cytoplasm] + phosphate [cytoplasm] + GDP [cytoplasm] + KLMA_10009_folding [cell envelope]

Subsystem: Transport